One subsystem of SRR9205698.asm1 (Gibbons-Lab/2021_microbiome_course_data), a genome-scale metabolic model of an organism or community that the file does not name: 15 reactions and 15 genes.
The model file names no subsystems; reactions are grouped by the subsystem or pathway that their identifiers have in BiGG, VMH, KEGG or MetaCyc, so a group may be only a fragment of its pathway.

reaction | equation | compartment | EC | gene rule | PMID
3-sulfino-alanine transaminase (irreversible) | 3-Sulfino-L-alanine + 2-Oxoglutarate + H+ <-> 3-Sulfinopyruvate + L-Glutamate | cytosol | 2.6.1.1 | k141_1_157 or k141_39_24 | -
Adenylyl-sulfate kinase | Adenosine 5'-phosphosulfate + ATP -> ADP + H+ + 3'-Phosphoadenylyl sulfate | cytosol | 2.7.1.25 | - | -
Phosphoadenylyl-sulfate reductase (thioredoxin) | 3'-Phosphoadenylyl sulfate + Reduced thioredoxin -> 2 H+ + Adenosine 3',5'-bisphosphate + Sulfite + Oxidized thioredoxin | cytosol | 1.8.4.8 | k141_12_14 or k141_28_36 or k141_48_72 | -
3',5'-bisphosphate nucleotidase | H2O + Adenosine 3',5'-bisphosphate -> AMP + Phosphate | cytosol | 3.1.3.7, 3.1.3.97 | k141_14_34 | -
Sulfite reductase (NADPH2) | 5 H+ + 3 Nicotinamide adenine dinucleotide phosphate - reduced + Sulfite -> 3 H2O + Hydrogen sulfide + 3 Nicotinamide adenine dinucleotide phosphate | cytosol | 1.8.1.2 | k141_14_28 | -
Cysteine synthase | O-Acetyl-L-serine + Hydrogen sulfide -> Acetate + L-Cysteine + H+ | cytosol | 2.5.1.47, 2.5.1.65 | k141_1_123 or k141_28_125 | -
Cysteine Desulfhydrase | L-Cysteine + H2O -> Hydrogen sulfide + Ammonium + Pyruvate | cytosol | 4.4.1.1, 4.4.1.28, 4.4.1.8 | k141_28_125 or k141_32_289 or k141_39_24 | -
Cysteine synthase | O-Acetyl-L-serine + Hydrogen sulfide -> Acetate + L-Cysteine + H+ | cytosol | 2.5.1.47, 2.5.1.65 | k141_1_123 | -
Cysteine transaminase | 2-Oxoglutarate + L-Cysteine -> L-Glutamate + Mercaptopyruvate | cytosol | 2.6.1.1, 2.6.1.3 | k141_1_157 or k141_39_24 | -
Alanyl aminopeptidase (cys-gly) | Cys Gly + H2O -> L-Cysteine + Glycine | cytosol | 3.4.11.1, 3.4.11.2, 3.4.11.23, 3.4.13.-, 3.4.13.18 | k141_12_8 or k141_17_110 or k141_37_80 or k141_42_176 | -
ASPA2 | 3-Sulfino-L-alanine + 2-Oxoglutarate + H+ -> 3-Sulfinopyruvate + L-Glutamate | cytosol | - | - | -
Serine O-acetyltransferase | Acetyl-CoA + L-Serine <-> O-Acetyl-L-serine + Coenzyme A | cytosol | 2.3.1.30 | k141_33_7 | -
Cysteine synthase  Thiosulfate | O-Acetyl-L-serine + Reduced thioredoxin + Thiosulfate -> Acetate + L-Cysteine + H+ + Sulfite + Oxidized thioredoxin | cytosol | 2.5.1.47, 2.5.1.49, 4.2.99.8 | k141_1_123 or k141_28_125 | -
O-acetyl-L-serine sulfhydrylase | O-Acetyl-L-serine + Thiosulfate -> Acetate + S-Sulfo-L-cysteine | cytosol | 2.5.1.47 | k141_1_123 | -
S-sulfo-L-cysteine sulfite lyase | 2 Reduced glutathione + S-Sulfo-L-cysteine -> L-Cysteine + Oxidized glutathione + H+ + Sulfite | cytosol | - | - | -

Genes: k141_1_157, k141_39_24, k141_1_123, k141_28_125, k141_12_8, k141_17_110, k141_37_80, k141_42_176, k141_14_34, k141_32_289, k141_12_14, k141_28_36, k141_48_72, k141_33_7, k141_14_28

Subsystem: Cysteine Metabolism